One subsystem of 1408268.58 (emmamglass/PATHGENN), a genome-scale metabolic model of Corynebacterium ulcerans FRC58: 17 reactions and 23 genes.
The model file names no subsystems; reactions are grouped by the subsystem or pathway that their identifiers have in BiGG, VMH, KEGG or MetaCyc, so a group may be only a fragment of its pathway.
The model names genes by KEGG entries, such as mem:Memar_0453. These are probably homologs, not this organism's own genes.

- Acetyl-CoA + L-Serine <=> O-Acetyl-L-serine + CoA in the cytosol. Serine Acetyltransferase (EC 2.3.1.30), encoded by mem:Memar_0453 or mhz:Metho_0595 or cul:CULC22_01875.
- H2S + O-Acetyl-L-serine => Acetate + L-Cysteine in the cytosol. Cysteine Synthase (EC 2.5.1.47, 2.5.1.65), encoded by cul:CULC22_01874.
- Succinyl-CoA + L-Homoserine => O-Succinyl-L-homoserine + CoA in the cytosol. Homoserine O-Succinyltransferase (EC 2.3.1.46), encoded by cuq:Cul210931_0502.
- Acetyl-CoA + L-Homoserine => O-Acetyl-L-homoserine + CoA in the cytosol. Acetyl-CoA:L-homoserine O-acetyltransferase (EC 2.3.1.31), encoded by cuq:Cul210931_0502.
- H2S + O-Acetyl-L-homoserine => Acetate + Homocysteine in the cytosol. O-Acetyl-L-Homoserine:Hydrogen Sulfide S-(3-Amino-3-Carboxypropyl)Transferase (EC 2.5.1.49, 4.2.99.10), encoded by cuq:Cul210931_0509.
- Homocysteine + 5-Methyltetrahydrofolate <=> L-Methionine + Tetrahydrofolate in the cytosol. 5-Methyltetrahydrofolate:L-homocysteine S-methyltransferase (EC 2.1.1.13), encoded by cuc:CULC809_01107.
- L-Methionine + H2O + trdox <=> L-Methionine S-oxide + trdrd in the cytosol. L-methionine:oxidized-thioredoxin S-oxidoreductase (EC 1.8.4.13, 1.8.4.14), encoded by fis:FIS3754_11970.
- H2O + ATP + L-Methionine => Phosphate + PPi + S-Adenosyl-L-methionine + H+ in the cytosol. Methionine Adenosyltransferase (EC 2.5.1.6), encoded by cuc:CULC809_01224.
- DNA cytosine + S-Adenosyl-L-methionine <=> DNA 5-methylcytosine + S-Adenosyl-homocysteine + H+ in the cytosol. DNA (cytosine-5-)-methyltransferase (EC 2.1.1.37), encoded by ank:AnaeK_3948 or aeq:AEQU_2084.
- H2O + S-Adenosyl-homocysteine <=> Homocysteine + Adenosine in the cytosol. ADENOSYLHOMOCYSTEINASE-RXN (EC 3.3.1.1), encoded by cuz:Cul05146_0608.
- L-Serine <=> Dehydroalanine + H2O in the cytosol. L-Serine hydro-lyase (deaminating) (EC 4.3.1.17), encoded by cuc:CULC809_00413 or cuq:Cul210931_1223.
- 3-Mercaptolactate + NAD <=> NADH + H+ + Mercaptopyruvate in the cytosol. 3-Mercaptolactate:NAD+ oxidoreductase (EC 1.1.1.27), encoded by cuc:CULC809_02073 or cue:CULC0102_0393.
- Mercaptopyruvate + Sulfite <=> Pyruvate + H2S2O3 in the cytosol. 3-Mercaptopyruvate:cyanide sulfurtransferase (EC 2.8.1.2), encoded by cuq:Cul210931_0060 or bri:FDF13_08965 or cuz:Cul05146_0568 or cul:CULC22_02100.
- (2R)-3-Sulfolactate + NAD <=> 3-Sulfopyruvate + NADH + H+ in the cytosol. (R)-2-hydroxyacid:NAD+ oxidoreductase (EC 1.1.1.272, 1.1.1.337), encoded by cuq:Cul210931_1669.
- methylthioribose-1-phosphate + Adenine => Phosphate + 5-Methylthioadenosine in the cytosol. S-Methyl-5'-Thioadenosine:Phosphate S-Methyl-5-Thio-Alpha-D-Ribosyl-Transferase (EC 2.4.2.28), encoded by thep:DYI95_005460.
- S-Adenosylmethioninamine + Putrescine <=> 5-Methylthioadenosine + Spermidine + H+ in the cytosol. Putrescine Aminopropyltransferase (EC 2.5.1.16), encoded by cfus:CYFUS_005607.
- Spermine + H+ + 5-Methylthioadenosine <=> Spermidine + S-Adenosylmethioninamine in the cytosol. S-Adenosylmethioninamine:Spermidine 3-Aminopropyltransferase (EC 2.5.1.16, 2.5.1.22), encoded by cfus:CYFUS_005607.

Subsystem: Cysteine and methionine metabolism